Pathway: Lipopolysaccharide biosynthesis - Acinetobacter sp. Ac-14
KEGG pathway acic00540
Organism: Acinetobacter sp. Ac-14 (Prokaryotes > Bacteria > other Gammaproteobacteria > Acinetobacter)
Projected from a reference pathway through KEGG orthologs, so not all of it need apply to this organism.
Only part of this genome's gene assignments is listed here.
Class: Metabolism > Glycan biosynthesis and metabolism

Reactions:
* UDP-N-acetyl-alpha-D-glucosamine => UDP-3-O-(3-hydroxytetradecanoyl)-N-acetylglucosamine. (3R)-3-Hydroxytetradecanoyl-[acyl-carrier protein] + UDP-N-acetyl-alpha-D-glucosamine <=> Acyl-carrier protein + UDP-3-O-(3-hydroxytetradecanoyl)-N-acetylglucosamine (R04567, EC 2.3.1.129). Catalysed by UDP-N-acetylglucosamine acyltransferase: lpxA (IOD65_08700).
* UDP-3-O-(3-hydroxytetradecanoyl)-D-glucosamine => UDP-2,3-bis(3-hydroxytetradecanoyl)glucosamine. UDP-3-O-(3-hydroxytetradecanoyl)-D-glucosamine + (3R)-3-Hydroxytetradecanoyl-[acyl-carrier protein] <=> UDP-2,3-bis(3-hydroxytetradecanoyl)glucosamine + Acyl-carrier protein (R04550, EC 2.3.1.191). Catalysed by UDP-3-O-[3-hydroxymyristoyl] glucosamine N-acyltransferase: lpxD (IOD65_08690).
* UDP-2,3-bis(3-hydroxytetradecanoyl)glucosamine => Lipid X. UDP-2,3-bis(3-hydroxytetradecanoyl)glucosamine + H2O <=> UMP + Lipid X (R04549, EC 3.6.1.54). Catalysed by UDP-2,3-diacylglucosamine hydrolase: IOD65_07970.
* UDP-2,3-bis(3-hydroxytetradecanoyl)glucosamine + Lipid X => Lipid A disaccharide. UDP-2,3-bis(3-hydroxytetradecanoyl)glucosamine + Lipid X <=> UDP + Lipid A disaccharide (R04606, EC 2.4.1.182). Catalysed by lipid-A-disaccharide synthase: lpxB (IOD65_10645).
* 1-Dephospho-KDO2-lipid A => 1-PEtN-KDO2-lipid A. Phosphatidylethanolamine + 1-Dephospho-KDO2-lipid A <=> Diacylglycerol + 1-PEtN-KDO2-lipid A (R12202, EC 2.7.8.43). Catalysed by lipid A ethanolaminephosphotransferase: IOD65_04745.
* KDO2-lipid A => KDO2-lipid A 1-(2-aminoethyl diphosphate). Phosphatidylethanolamine + KDO2-lipid A <=> Diacylglycerol + KDO2-lipid A 1-(2-aminoethyl diphosphate) (R11555, EC 2.7.8.43). Catalysed by lipid A ethanolaminephosphotransferase: IOD65_04745.
* KDO2-lipid A 1-(2-aminoethyl diphosphate) => KDO2-lipid A 1,4'-bis(2-aminoethyl diphosphate). Phosphatidylethanolamine + KDO2-lipid A 1-(2-aminoethyl diphosphate) <=> Diacylglycerol + KDO2-lipid A 1,4'-bis(2-aminoethyl diphosphate) (R11557, EC 2.7.8.43). Catalysed by lipid A ethanolaminephosphotransferase: IOD65_04745.
* KDO2-lipid A => (S)-2-Hydroxymyristate-modified lipid A. KDO2-lipid A + 2-Oxoglutarate + Oxygen <=> (S)-2-Hydroxymyristate-modified lipid A + Succinate + CO2 (R12210, EC 1.14.11.-). Catalysed by beta-hydroxylase: lpxO (IOD65_18130).
